Pyruvate metabolism in Leptospirillum ferriphilum (strain ML-04)
Subsystem of Path2Models BMID000000142241, a genome-scale metabolic model of Leptospirillum ferriphilum (strain ML-04). It holds 25 reactions and 27 genes.
The model assigns no subsystems; reactions are grouped by the KEGG pathway of their KEGG reaction, so a group may be only a fragment of its pathway. Arrows are two-way because the pipeline did not curate directions.

- acetyl phosphate(2-) + ADP <-> acetate + ATP in the intracellular. ATP:acetate phosphotransferase (EC 2.7.2.1, 2.7.2.15), encoded by LFML04_1310.
- H(+) + acetate + ATP <-> diphosphate(3-) + acetyl AMP in the intracellular. ATP:acetate adenylyltransferase (EC 6.2.1.1), encoded by LFML04_0102.
- H(+) + AMP + acetyl-CoA(4-) <-> CoA + acetyl AMP in the intracellular. acetyl adenylate:CoA acetyltransferase (EC 6.2.1.1), encoded by LFML04_0102.
- acetyl phosphate(2-) + phosphate <-> diphosphate(3-) + acetate in the intracellular. diphosphate:acetate phosphotransferase (EC 2.7.2.12), encoded by LFML04_1310.
- H2O + acetyl phosphate(2-) <-> H(+) + acetate + phosphate in the intracellular. Acetyl phosphate phosphohydrolase (EC 3.6.1.7), encoded by LFML04_1482.
- CoA + acetate + ATP <-> acetyl-CoA(4-) + ADP + phosphate in the intracellular. Acetate:CoA ligase (ADP-forming) (EC 6.2.1.13), encoded by LFML04_0102.
- H(+) + CO(2) + reduced ferredoxin + acetyl-CoA(4-) <-> CoA + oxidized ferredoxin + pyruvate in the intracellular. pyruvate:ferredoxin 2-oxidoreductase (CoA-acetylating) (EC 1.2.7.-, 1.2.7.1), encoded by LFML04_2416 or LFML04_2417 or LFML04_2418 or LFML04_2422 or LFML04_2423 or LFML04_2424 or LFML04_0159 or LFML04_1324 or LFML04_1773 or LFML04_1774.
- H(+) + H(+) + pyruvate + Thiamine diphosphate <-> CO(2) + 2-Hydroxyethyl-ThPP in the intracellular. pyruvate:thiamin diphosphate acetaldehydetransferase (decarboxylating) (EC 1.2.4.1, 2.2.1.6, 4.1.1.1), encoded by LFML04_1773 or LFML04_1774 or LFML04_2536 or LFML04_2537 or LFML04_0159 or LFML04_1324 or LFML04_2416 or LFML04_2417 or LFML04_2418 or LFML04_2422 or LFML04_2423 or LFML04_2424.
- H(+) + [Dihydrolipoyllysine-residue acetyltransferase] S-acetyldihydrolipoyllysine + Thiamine diphosphate <-> 2-Hydroxyethyl-ThPP + Enzyme N6-(lipoyl)lysine in the intracellular. R03270 (EC 1.2.4.1), encoded by LFML04_1773 or LFML04_1774 or LFML04_0159 or LFML04_1324 or LFML04_2416 or LFML04_2417 or LFML04_2418 or LFML04_2422 or LFML04_2423 or LFML04_2424.
- H(+) + NADH(2-) + Enzyme N6-(lipoyl)lysine <-> dihydrolipoylprotein + NAD(+) in the intracellular. enzyme N6-(dihydrolipoyl)lysine:NAD+ oxidoreductase (EC 1.8.1.4), encoded by LFML04_0159 or LFML04_1324 or LFML04_1773 or LFML04_1774 or LFML04_2416 or LFML04_2417 or LFML04_2418 or LFML04_2422 or LFML04_2423 or LFML04_2424.
- dihydrolipoylprotein + acetyl-CoA(4-) <-> CoA + [Dihydrolipoyllysine-residue acetyltransferase] S-acetyldihydrolipoyllysine in the intracellular. acetyl-CoA:enzyme N6-(dihydrolipoyl)lysine S-acetyltransferase (EC 2.3.1.12), encoded by LFML04_0159 or LFML04_1324 or LFML04_1773 or LFML04_1774 or LFML04_2416 or LFML04_2417 or LFML04_2418 or LFML04_2422 or LFML04_2423 or LFML04_2424.
- H(+) + NADH(2-) + oxaloacetate <-> NAD(+) + (S)-malate in the intracellular. (S)-malate:NAD+ oxidoreductase (EC 1.1.1.299, 1.1.1.37, 1.1.1.38), encoded by LFML04_1134.
- H2O + fumarate(2-) <-> (S)-malate in the intracellular. (S)-malate hydro-lyase (fumarate-forming) (EC 4.2.1.2), encoded by LFML04_1484.
- H(+) + oxaloacetate + NADPH <-> NADP(+) + (S)-malate in the intracellular. (S)-malate:NADP+ oxidoreductase (EC 1.1.1.299, 1.1.1.82), encoded by LFML04_1134.
- H(+) + oxaloacetate + phosphate <-> CO(2) + H2O + phosphoenolpyruvate in the intracellular. phosphate:oxaloacetate carboxy-lyase (adding phosphate;phosphoenolpyruvate-forming) (EC 4.1.1.31), encoded by LFML04_2477.
- CO(2) + ADP + phosphoenolpyruvate <-> ATP + oxaloacetate in the intracellular. ATP:oxaloacetate carboxy-lyase (transphosphorylating;phosphoenolpyruvate-forming) (EC 4.1.1.49), encoded by LFML04_2477.
- H(+) + oxaloacetate + GTP <-> CO(2) + GDP(2-) + phosphoenolpyruvate in the intracellular. GTP:oxaloacetate carboxy-lyase (adding GTP;phosphoenolpyruvate-forming) (EC 4.1.1.32), encoded by LFML04_2477.
- H(+) + CO(2) + phosphoenolpyruvate + IDP <-> ITP(3-) + oxaloacetate in the intracellular. ITP:oxaloacetate carboxy-lyase (adding ITP; phosphoenolpyruvate-forming) (EC 4.1.1.32, 4.1.1.49), encoded by LFML04_2477.
- H2O + pyruvate + ATP <-> 2 H(+) + AMP + phosphoenolpyruvate + phosphate in the intracellular. ATP:pyruvate,water phosphotransferase (EC 2.7.9.2), encoded by LFML04_2110.
- pyruvate + ATP <-> H(+) + ADP + phosphoenolpyruvate in the intracellular. ATP:pyruvate 2-O-phosphotransferase (EC 2.7.1.40), encoded by LFML04_1451 or LFML04_2110.
- pyruvate + ribonucleoside triphosphate <-> ribonucleoside diphosphate + phosphoenolpyruvate in the intracellular. NTP:pyruvate O2-phosphotransferase (EC 2.7.1.40), encoded by LFML04_2110.
- CoA + pyruvate <-> acetyl-CoA(4-) + formate in the intracellular. Acetyl-CoA:formate C-acetyltransferase (EC 1.97.1.4, 2.3.1.54), encoded by LFML04_0159 or LFML04_1324 or LFML04_1773 or LFML04_1774 or LFML04_2416 or LFML04_2417 or LFML04_2418 or LFML04_2422 or LFML04_2423 or LFML04_2424.
- H2O + acetyl-CoA(4-) + 3-methyl-2-oxobutanoate <-> H(+) + CoA + (2S)-2-isopropylmalate(2-) in the intracellular. acetyl-CoA:3-methyl-2-oxobutanoate C-acetyltransferase (thioester-hydrolysing, carboxymethyl-forming) (EC 2.3.3.13, 4.1.3.12), encoded by LFML04_1290 or LFML04_2532.
- H(+) + malonyl-CoA(5-) + ADP + phosphate <-> acetyl-CoA(4-) + ATP + bicarbonate in the intracellular. Acetyl-CoA:carbon-dioxide ligase (ADP-forming) (EC 6.4.1.2), encoded by LFML04_1358 or LFML04_1522 or LFML04_1523 or LFML04_1940.
- succinate(2-) + Ubiquinone <-> Ubiquinol + fumarate(2-) in the intracellular. Succinate:ubiquinone oxidoreductase (EC 1.3.5.1), encoded by LFML04_0824.